Glycolysis in Yarrowia lipolytica (part 1 of 2)
Subsystem of v4.1.2 (JBiaggi/GECKO), a genome-scale metabolic model of Yarrowia lipolytica. It holds 185 reactions and 49 genes.

reaction | equation | compartment | EC | gene rule | PMID
y000062_EXP_1: 3-methyl-2-oxobutanoate decarboxylase | 0.088858 prot_Q6CA04 + 3-methyl-2-oxobutanoate + H+ -> CO2 + isobutyraldehyde | cytoplasm | 4.1.1.-, 4.1.1.1, 4.1.1.43, 4.1.1.74 | YALI0D06930g | 12902239
y000182_EXP_1: aldehyde dehydrogenase (isobutyl alcohol, NAD) | 0.00624241 prot_Q6CGX5 + H+ + isobutyraldehyde + NADH -> isobutanol + NAD | cytoplasm | 1.1.1.-, 1.1.1.1, 1.1.1.284 | YALI0A15147g | 12702265
y000182_EXP_2: aldehyde dehydrogenase (isobutyl alcohol, NAD) | 0.00625338 prot_Q6CGT5 + H+ + isobutyraldehyde + NADH -> isobutanol + NAD | cytoplasm | 1.1.1.-, 1.1.1.1, 1.1.1.284 | YALI0A16379g | 12702265
y000182_EXP_3: aldehyde dehydrogenase (isobutyl alcohol, NAD) | 0.00626569 prot_Q6C7T0 + H+ + isobutyraldehyde + NADH -> isobutanol + NAD | cytoplasm | 1.1.1.-, 1.1.1.1, 1.1.1.284 | YALI0D25630g | 12702265
y000182_EXP_4: aldehyde dehydrogenase (isobutyl alcohol, NAD) | 0.00633759 prot_Q6C6P0 + H+ + isobutyraldehyde + NADH -> isobutanol + NAD | cytoplasm | 1.1.1.-, 1.1.1.1, 1.1.1.284 | YALI0E07766g | 12702265
y000182_EXP_5: aldehyde dehydrogenase (isobutyl alcohol, NAD) | 0.00629725 prot_F2Z678 + H+ + isobutyraldehyde + NADH -> isobutanol + NAD | cytoplasm | 1.1.1.-, 1.1.1.1, 1.1.1.284 | YALI0E17787g | 12702265
y000182_EXP_6: aldehyde dehydrogenase (isobutyl alcohol, NAD) | 0.32533 prot_Q6C297 + H+ + isobutyraldehyde + NADH -> isobutanol + NAD | cytoplasm | 1.1.1.-, 1.1.1.1, 1.1.1.284 | YALI0F09603g | 12702265
y000062_EXP_2: 3-methyl-2-oxobutanoate decarboxylase | 0.0841787 prot_Q6C9L5 + 3-methyl-2-oxobutanoate + H+ -> CO2 + isobutyraldehyde | cytoplasm | 4.1.1.-, 4.1.1.1, 4.1.1.43, 4.1.1.74 | YALI0D10131g | 12902239
y000064_EXP_1: 3-methyl-2-oxopentanoate decarboxylase | 0.088858 prot_Q6CA04 + (S)-3-methyl-2-oxopentanoate + H+ -> 2-methylbutanal + CO2 | cytoplasm | 4.1.1.-, 4.1.1.1, 4.1.1.43, 4.1.1.74 | YALI0D06930g | 12902239
y000166_EXP_1: aldehyde dehydrogenase (2-methylbutanol, NAD) | 0.00624241 prot_Q6CGX5 + 2-methylbutanal + H+ + NADH -> 2-methylbutanol + NAD | cytoplasm | 1.1.1.-, 1.1.1.1, 1.1.1.284 | YALI0A15147g | 12702265
y000166_EXP_2: aldehyde dehydrogenase (2-methylbutanol, NAD) | 0.00625338 prot_Q6CGT5 + 2-methylbutanal + H+ + NADH -> 2-methylbutanol + NAD | cytoplasm | 1.1.1.-, 1.1.1.1, 1.1.1.284 | YALI0A16379g | 12702265
y000166_EXP_3: aldehyde dehydrogenase (2-methylbutanol, NAD) | 0.00626569 prot_Q6C7T0 + 2-methylbutanal + H+ + NADH -> 2-methylbutanol + NAD | cytoplasm | 1.1.1.-, 1.1.1.1, 1.1.1.284 | YALI0D25630g | 12702265
y000166_EXP_4: aldehyde dehydrogenase (2-methylbutanol, NAD) | 0.00633759 prot_Q6C6P0 + 2-methylbutanal + H+ + NADH -> 2-methylbutanol + NAD | cytoplasm | 1.1.1.-, 1.1.1.1, 1.1.1.284 | YALI0E07766g | 12702265
y000166_EXP_5: aldehyde dehydrogenase (2-methylbutanol, NAD) | 0.00629725 prot_F2Z678 + 2-methylbutanal + H+ + NADH -> 2-methylbutanol + NAD | cytoplasm | 1.1.1.-, 1.1.1.1, 1.1.1.284 | YALI0E17787g | 12702265
y000166_EXP_6: aldehyde dehydrogenase (2-methylbutanol, NAD) | 0.32533 prot_Q6C297 + 2-methylbutanal + H+ + NADH -> 2-methylbutanol + NAD | cytoplasm | 1.1.1.-, 1.1.1.1, 1.1.1.284 | YALI0F09603g | 12702265
y000168_EXP_1: aldehyde dehydrogenase (2-methylbutanol, NADP) | 0.637781 prot_Q6CGV3 + 2-methylbutanal + H+ + NADPH -> 2-methylbutanol + NADP(+) | cytoplasm | 1.1.1.-, 1.1.1.2 | YALI0A15906g | 12210903, 12423374
y000173_EXP_1: aldehyde dehydrogenase (acetaldehyde, NADP) | 0.0616875 prot_Q6CD79 + acetaldehyde + H2O + NADP(+) -> acetate + 2 H+ + NADPH | cytoplasm | 1.2.1.4 | YALI0C03025g | 15256563
y000112: acetyl-CoA synthetase | 0.00213856 prot_Q6C2Q5 + acetate + ATP + CoA -> acetyl-CoA + AMP + diphosphate | cytoplasm | 6.2.1.1 | YALI0F05962g | 8910545
y000173_EXP_2: aldehyde dehydrogenase (acetaldehyde, NADP) | 0.0615799 prot_Q6C9V7 + acetaldehyde + H2O + NADP(+) -> acetate + 2 H+ + NADPH | cytoplasm | 1.2.1.4 | YALI0D07942g | 15256563
y000173_EXP_3: aldehyde dehydrogenase (acetaldehyde, NADP) | 0.0654201 prot_Q6C7J6 + acetaldehyde + H2O + NADP(+) -> acetate + 2 H+ + NADPH | cytoplasm | 1.2.1.4 | YALI0E00264g | 15256563
y000173_EXP_4: aldehyde dehydrogenase (acetaldehyde, NADP) | 0.0649028 prot_Q6C2W9 + acetaldehyde + H2O + NADP(+) -> acetate + 2 H+ + NADPH | cytoplasm | 1.2.1.4 | YALI0F04444g | 15256563
y000177_EXP_1: aldehyde dehydrogenase (indole-3-acetaldehyde, NADP) | 0.0616875 prot_Q6CD79 + H2O + indol-3-ylacetaldehyde + NADP(+) -> 2 H+ + indole-3-acetate + NADPH | cytoplasm | 1.2.1.4 | YALI0C03025g | -
y000177_EXP_2: aldehyde dehydrogenase (indole-3-acetaldehyde, NADP) | 0.0615799 prot_Q6C9V7 + H2O + indol-3-ylacetaldehyde + NADP(+) -> 2 H+ + indole-3-acetate + NADPH | cytoplasm | 1.2.1.4 | YALI0D07942g | -
y000177_EXP_3: aldehyde dehydrogenase (indole-3-acetaldehyde, NADP) | 0.0654201 prot_Q6C7J6 + H2O + indol-3-ylacetaldehyde + NADP(+) -> 2 H+ + indole-3-acetate + NADPH | cytoplasm | 1.2.1.4 | YALI0E00264g | -
y000177_EXP_4: aldehyde dehydrogenase (indole-3-acetaldehyde, NADP) | 0.0649028 prot_Q6C2W9 + H2O + indol-3-ylacetaldehyde + NADP(+) -> 2 H+ + indole-3-acetate + NADPH | cytoplasm | 1.2.1.4 | YALI0F04444g | -
y000168_EXP_2: aldehyde dehydrogenase (2-methylbutanol, NADP) | 0.69924 prot_Q6CFG7 + 2-methylbutanal + H+ + NADPH -> 2-methylbutanol + NADP(+) | cytoplasm | 1.1.1.-, 1.1.1.2 | YALI0B07117g | 12210903, 12423374
y000168_EXP_3: aldehyde dehydrogenase (2-methylbutanol, NADP) | 2.40745 prot_Q6CDR7 + 2-methylbutanal + H+ + NADPH -> 2-methylbutanol + NADP(+) | cytoplasm | 1.1.1.-, 1.1.1.2 | YALI0B21780g | 12210903, 12423374
y000168_EXP_4: aldehyde dehydrogenase (2-methylbutanol, NADP) | 0.640072 prot_Q6CCI5 + 2-methylbutanal + H+ + NADPH -> 2-methylbutanol + NADP(+) | cytoplasm | 1.1.1.-, 1.1.1.2 | YALI0C09119g | 12210903, 12423374
y000168_EXP_5: aldehyde dehydrogenase (2-methylbutanol, NADP) | 0.651488 prot_Q6CC16 + 2-methylbutanal + H+ + NADPH -> 2-methylbutanol + NADP(+) | cytoplasm | 1.1.1.-, 1.1.1.2 | YALI0C13508g | 12210903, 12423374
y000168_EXP_6: aldehyde dehydrogenase (2-methylbutanol, NADP) | 0.639569 prot_Q6CAC3 + 2-methylbutanal + H+ + NADPH -> 2-methylbutanol + NADP(+) | cytoplasm | 1.1.1.-, 1.1.1.2 | YALI0D04092g | 12210903, 12423374
y000168_EXP_7: aldehyde dehydrogenase (2-methylbutanol, NADP) | 3.7028 prot_Q6C5G1 + 2-methylbutanal + H+ + NADPH -> 2-methylbutanol + NADP(+) | cytoplasm | 1.1.1.-, 1.1.1.2 | YALI0E18348g | 12210903, 12423374
y000168_EXP_8: aldehyde dehydrogenase (2-methylbutanol, NADP) | 0.0372024 prot_Q6C2L0 + 2-methylbutanal + H+ + NADPH -> 2-methylbutanol + NADP(+) | cytoplasm | 1.1.1.-, 1.1.1.2 | YALI0F06974g | 12210903, 12423374
y000168_EXP_9: aldehyde dehydrogenase (2-methylbutanol, NADP) | 6.75742 prot_Q6C177 + 2-methylbutanal + H+ + NADPH -> 2-methylbutanol + NADP(+) | cytoplasm | 1.1.1.-, 1.1.1.2 | YALI0F18590g | 12210903, 12423374
y000064_EXP_2: 3-methyl-2-oxopentanoate decarboxylase | 0.0841787 prot_Q6C9L5 + (S)-3-methyl-2-oxopentanoate + H+ -> 2-methylbutanal + CO2 | cytoplasm | 4.1.1.-, 4.1.1.1, 4.1.1.43, 4.1.1.74 | YALI0D10131g | 12902239
y000072: 4-methyl-2-oxopentanoate decarboxylase | 0.0841787 prot_Q6C9L5 + 4-methyl-2-oxopentanoate + H+ -> 3-methylbutanal + CO2 | cytoplasm | 4.1.1.- | YALI0D10131g | 12902239
y000179_EXP_1: aldehyde dehydrogenase (isoamyl alcohol, NAD) | 0.00624241 prot_Q6CGX5 + 3-methylbutanal + H+ + NADH -> isoamylol + NAD | cytoplasm | 1.1.1.-, 1.1.1.1, 1.1.1.284 | YALI0A15147g | 12702265
y000179_EXP_2: aldehyde dehydrogenase (isoamyl alcohol, NAD) | 0.00625338 prot_Q6CGT5 + 3-methylbutanal + H+ + NADH -> isoamylol + NAD | cytoplasm | 1.1.1.-, 1.1.1.1, 1.1.1.284 | YALI0A16379g | 12702265
y000179_EXP_3: aldehyde dehydrogenase (isoamyl alcohol, NAD) | 0.00626569 prot_Q6C7T0 + 3-methylbutanal + H+ + NADH -> isoamylol + NAD | cytoplasm | 1.1.1.-, 1.1.1.1, 1.1.1.284 | YALI0D25630g | 12702265
y000179_EXP_4: aldehyde dehydrogenase (isoamyl alcohol, NAD) | 0.00633759 prot_Q6C6P0 + 3-methylbutanal + H+ + NADH -> isoamylol + NAD | cytoplasm | 1.1.1.-, 1.1.1.1, 1.1.1.284 | YALI0E07766g | 12702265
y000179_EXP_5: aldehyde dehydrogenase (isoamyl alcohol, NAD) | 0.00629725 prot_F2Z678 + 3-methylbutanal + H+ + NADH -> isoamylol + NAD | cytoplasm | 1.1.1.-, 1.1.1.1, 1.1.1.284 | YALI0E17787g | 12702265
y000179_EXP_6: aldehyde dehydrogenase (isoamyl alcohol, NAD) | 0.32533 prot_Q6C297 + 3-methylbutanal + H+ + NADH -> isoamylol + NAD | cytoplasm | 1.1.1.-, 1.1.1.1, 1.1.1.284 | YALI0F09603g | 12702265
y000114: acetyl-CoA synthetase nuclear | 0.00213856 prot_Q6C2Q5 [cytoplasm] + acetate [nucleus] + ATP [nucleus] + CoA [nucleus] -> acetyl-CoA [nucleus] + AMP [nucleus] + diphosphate [nucleus] | several | 6.2.1.1 | YALI0F05962g | 16857587
y000165_EXP_1: mitochondrial alcohol dehydrogenase | 0.00293571 prot_Q6CGX5 [cytoplasm] + acetaldehyde [mitochondrion] + H+ [mitochondrion] + NADH [mitochondrion] -> ethanol [mitochondrion] + NAD [mitochondrion] | several | 1.1.1.1 | YALI0A15147g | 12499363
y000165_EXP_2: mitochondrial alcohol dehydrogenase | 0.00294087 prot_Q6CGT5 [cytoplasm] + acetaldehyde [mitochondrion] + H+ [mitochondrion] + NADH [mitochondrion] -> ethanol [mitochondrion] + NAD [mitochondrion] | several | 1.1.1.1 | YALI0A16379g | 12499363
y000165_EXP_3: mitochondrial alcohol dehydrogenase | 0.00294667 prot_Q6C7T0 [cytoplasm] + acetaldehyde [mitochondrion] + H+ [mitochondrion] + NADH [mitochondrion] -> ethanol [mitochondrion] + NAD [mitochondrion] | several | 1.1.1.1 | YALI0D25630g | 12499363
y000165_EXP_4: mitochondrial alcohol dehydrogenase | 0.00298048 prot_Q6C6P0 [cytoplasm] + acetaldehyde [mitochondrion] + H+ [mitochondrion] + NADH [mitochondrion] -> ethanol [mitochondrion] + NAD [mitochondrion] | several | 1.1.1.1 | YALI0E07766g | 12499363
y000165_EXP_5: mitochondrial alcohol dehydrogenase | 0.00296151 prot_F2Z678 [cytoplasm] + acetaldehyde [mitochondrion] + H+ [mitochondrion] + NADH [mitochondrion] -> ethanol [mitochondrion] + NAD [mitochondrion] | several | 1.1.1.1 | YALI0E17787g | 12499363
y000167_EXP_1: aldehyde dehydrogenase (2-methylbutanol, NAD) | 0.00624241 prot_Q6CGX5 [cytoplasm] + 2-methylbutanal [mitochondrion] + H+ [mitochondrion] + NADH [mitochondrion] -> 2-methylbutanol [mitochondrion] + NAD [mitochondrion] | several | 1.1.1.1 | YALI0A15147g | 12499363
y000167_EXP_2: aldehyde dehydrogenase (2-methylbutanol, NAD) | 0.00625338 prot_Q6CGT5 [cytoplasm] + 2-methylbutanal [mitochondrion] + H+ [mitochondrion] + NADH [mitochondrion] -> 2-methylbutanol [mitochondrion] + NAD [mitochondrion] | several | 1.1.1.1 | YALI0A16379g | 12499363
y000167_EXP_3: aldehyde dehydrogenase (2-methylbutanol, NAD) | 0.00626569 prot_Q6C7T0 [cytoplasm] + 2-methylbutanal [mitochondrion] + H+ [mitochondrion] + NADH [mitochondrion] -> 2-methylbutanol [mitochondrion] + NAD [mitochondrion] | several | 1.1.1.1 | YALI0D25630g | 12499363
y000167_EXP_4: aldehyde dehydrogenase (2-methylbutanol, NAD) | 0.00633759 prot_Q6C6P0 [cytoplasm] + 2-methylbutanal [mitochondrion] + H+ [mitochondrion] + NADH [mitochondrion] -> 2-methylbutanol [mitochondrion] + NAD [mitochondrion] | several | 1.1.1.1 | YALI0E07766g | 12499363
y000167_EXP_5: aldehyde dehydrogenase (2-methylbutanol, NAD) | 0.00629725 prot_F2Z678 [cytoplasm] + 2-methylbutanal [mitochondrion] + H+ [mitochondrion] + NADH [mitochondrion] -> 2-methylbutanol [mitochondrion] + NAD [mitochondrion] | several | 1.1.1.1 | YALI0E17787g | 12499363
y000169_EXP_1: aldehyde dehydrogenase (2-phenylethanol, NAD) | 0.00624241 prot_Q6CGX5 + H+ + NADH + phenylacetaldehyde -> 2-phenylethanol + NAD | cytoplasm | 1.1.1.-, 1.1.1.1, 1.1.1.284 | YALI0A15147g | 12702265
y000169_EXP_2: aldehyde dehydrogenase (2-phenylethanol, NAD) | 0.00625338 prot_Q6CGT5 + H+ + NADH + phenylacetaldehyde -> 2-phenylethanol + NAD | cytoplasm | 1.1.1.-, 1.1.1.1, 1.1.1.284 | YALI0A16379g | 12702265
y000169_EXP_3: aldehyde dehydrogenase (2-phenylethanol, NAD) | 0.00626569 prot_Q6C7T0 + H+ + NADH + phenylacetaldehyde -> 2-phenylethanol + NAD | cytoplasm | 1.1.1.-, 1.1.1.1, 1.1.1.284 | YALI0D25630g | 12702265
y000169_EXP_4: aldehyde dehydrogenase (2-phenylethanol, NAD) | 0.00633759 prot_Q6C6P0 + H+ + NADH + phenylacetaldehyde -> 2-phenylethanol + NAD | cytoplasm | 1.1.1.-, 1.1.1.1, 1.1.1.284 | YALI0E07766g | 12702265
y000169_EXP_5: aldehyde dehydrogenase (2-phenylethanol, NAD) | 0.00629725 prot_F2Z678 + H+ + NADH + phenylacetaldehyde -> 2-phenylethanol + NAD | cytoplasm | 1.1.1.-, 1.1.1.1, 1.1.1.284 | YALI0E17787g | 12702265
y000169_EXP_6: aldehyde dehydrogenase (2-phenylethanol, NAD) | 0.32533 prot_Q6C297 + H+ + NADH + phenylacetaldehyde -> 2-phenylethanol + NAD | cytoplasm | 1.1.1.-, 1.1.1.1, 1.1.1.284 | YALI0F09603g | 12702265
y000170_EXP_1: aldehyde dehydrogenase (2-phenylethanol, NAD) | 0.00624241 prot_Q6CGX5 [cytoplasm] + H+ [mitochondrion] + NADH [mitochondrion] + phenylacetaldehyde [mitochondrion] -> 2-phenylethanol [mitochondrion] + NAD [mitochondrion] | several | 1.1.1.1 | YALI0A15147g | 12499363
y000170_EXP_2: aldehyde dehydrogenase (2-phenylethanol, NAD) | 0.00625338 prot_Q6CGT5 [cytoplasm] + H+ [mitochondrion] + NADH [mitochondrion] + phenylacetaldehyde [mitochondrion] -> 2-phenylethanol [mitochondrion] + NAD [mitochondrion] | several | 1.1.1.1 | YALI0A16379g | 12499363
y000170_EXP_3: aldehyde dehydrogenase (2-phenylethanol, NAD) | 0.00626569 prot_Q6C7T0 [cytoplasm] + H+ [mitochondrion] + NADH [mitochondrion] + phenylacetaldehyde [mitochondrion] -> 2-phenylethanol [mitochondrion] + NAD [mitochondrion] | several | 1.1.1.1 | YALI0D25630g | 12499363
y000170_EXP_4: aldehyde dehydrogenase (2-phenylethanol, NAD) | 0.00633759 prot_Q6C6P0 [cytoplasm] + H+ [mitochondrion] + NADH [mitochondrion] + phenylacetaldehyde [mitochondrion] -> 2-phenylethanol [mitochondrion] + NAD [mitochondrion] | several | 1.1.1.1 | YALI0E07766g | 12499363
y000170_EXP_5: aldehyde dehydrogenase (2-phenylethanol, NAD) | 0.00629725 prot_F2Z678 [cytoplasm] + H+ [mitochondrion] + NADH [mitochondrion] + phenylacetaldehyde [mitochondrion] -> 2-phenylethanol [mitochondrion] + NAD [mitochondrion] | several | 1.1.1.1 | YALI0E17787g | 12499363
y000172_EXP_1: aldehyde dehydrogenase (3-aminopropanal, NAD) | 0.0616875 prot_Q6CD79 + 3-aminopropanal + H2O + NAD -> beta-alanine + 2 H+ + NADH | cytoplasm | 1.2.1.3 | YALI0C03025g | 12586697
y000172_EXP_2: aldehyde dehydrogenase (3-aminopropanal, NAD) | 0.0615799 prot_Q6C9V7 + 3-aminopropanal + H2O + NAD -> beta-alanine + 2 H+ + NADH | cytoplasm | 1.2.1.3 | YALI0D07942g | 12586697
y000172_EXP_3: aldehyde dehydrogenase (3-aminopropanal, NAD) | 0.0654201 prot_Q6C7J6 + 3-aminopropanal + H2O + NAD -> beta-alanine + 2 H+ + NADH | cytoplasm | 1.2.1.3 | YALI0E00264g | 12586697
y000172_EXP_4: aldehyde dehydrogenase (3-aminopropanal, NAD) | 0.0649028 prot_Q6C2W9 + 3-aminopropanal + H2O + NAD -> beta-alanine + 2 H+ + NADH | cytoplasm | 1.2.1.3 | YALI0F04444g | 12586697
y000174_EXP_1: aldehyde dehydrogenase (acetylaldehyde, NAD) | 0.0616875 prot_Q6CD79 [cytoplasm] + acetaldehyde [mitochondrion] + H2O [mitochondrion] + NAD [mitochondrion] -> acetate [mitochondrion] + 2 H+ [mitochondrion] + NADH [mitochondrion] | several | 1.2.1.5 | YALI0C03025g | 15256563
y000113: acetyl-CoA synthetase | 0.00213856 prot_Q6C2Q5 [cytoplasm] + acetate [mitochondrion] + ATP [mitochondrion] + CoA [mitochondrion] -> acetyl-CoA [mitochondrion] + AMP [mitochondrion] + diphosphate [mitochondrion] | several | 6.2.1.1 | YALI0F05962g | -
y000174_EXP_2: aldehyde dehydrogenase (acetylaldehyde, NAD) | 0.0615799 prot_Q6C9V7 [cytoplasm] + acetaldehyde [mitochondrion] + H2O [mitochondrion] + NAD [mitochondrion] -> acetate [mitochondrion] + 2 H+ [mitochondrion] + NADH [mitochondrion] | several | 1.2.1.5 | YALI0D07942g | 15256563
y000174_EXP_3: aldehyde dehydrogenase (acetylaldehyde, NAD) | 0.0654201 prot_Q6C7J6 [cytoplasm] + acetaldehyde [mitochondrion] + H2O [mitochondrion] + NAD [mitochondrion] -> acetate [mitochondrion] + 2 H+ [mitochondrion] + NADH [mitochondrion] | several | 1.2.1.5 | YALI0E00264g | 15256563
y000174_EXP_4: aldehyde dehydrogenase (acetylaldehyde, NAD) | 0.0649028 prot_Q6C2W9 [cytoplasm] + acetaldehyde [mitochondrion] + H2O [mitochondrion] + NAD [mitochondrion] -> acetate [mitochondrion] + 2 H+ [mitochondrion] + NADH [mitochondrion] | several | 1.2.1.5 | YALI0F04444g | 15256563
y000175_EXP_1: aldehyde dehydrogenase (acetylaldehyde, NADP) | 0.0616875 prot_Q6CD79 [cytoplasm] + acetaldehyde [mitochondrion] + H2O [mitochondrion] + NADP(+) [mitochondrion] -> acetate [mitochondrion] + 2 H+ [mitochondrion] + NADPH [mitochondrion] | several | 1.2.1.5 | YALI0C03025g | 15256563
y000175_EXP_2: aldehyde dehydrogenase (acetylaldehyde, NADP) | 0.0615799 prot_Q6C9V7 [cytoplasm] + acetaldehyde [mitochondrion] + H2O [mitochondrion] + NADP(+) [mitochondrion] -> acetate [mitochondrion] + 2 H+ [mitochondrion] + NADPH [mitochondrion] | several | 1.2.1.5 | YALI0D07942g | 15256563
y000175_EXP_3: aldehyde dehydrogenase (acetylaldehyde, NADP) | 0.0654201 prot_Q6C7J6 [cytoplasm] + acetaldehyde [mitochondrion] + H2O [mitochondrion] + NADP(+) [mitochondrion] -> acetate [mitochondrion] + 2 H+ [mitochondrion] + NADPH [mitochondrion] | several | 1.2.1.5 | YALI0E00264g | 15256563
y000175_EXP_4: aldehyde dehydrogenase (acetylaldehyde, NADP) | 0.0649028 prot_Q6C2W9 [cytoplasm] + acetaldehyde [mitochondrion] + H2O [mitochondrion] + NADP(+) [mitochondrion] -> acetate [mitochondrion] + 2 H+ [mitochondrion] + NADPH [mitochondrion] | several | 1.2.1.5 | YALI0F04444g | 15256563
y000176_EXP_1: aldehyde dehydrogenase (indole-3-acetaldehyde, NAD) | 0.0616875 prot_Q6CD79 [cytoplasm] + H2O [mitochondrion] + indol-3-ylacetaldehyde [mitochondrion] + NAD [mitochondrion] -> 2 H+ [mitochondrion] + indole-3-acetate [mitochondrion] + NADH [mitochondrion] | several | 1.2.1.5 | YALI0C03025g | -
y000176_EXP_2: aldehyde dehydrogenase (indole-3-acetaldehyde, NAD) | 0.0615799 prot_Q6C9V7 [cytoplasm] + H2O [mitochondrion] + indol-3-ylacetaldehyde [mitochondrion] + NAD [mitochondrion] -> 2 H+ [mitochondrion] + indole-3-acetate [mitochondrion] + NADH [mitochondrion] | several | 1.2.1.5 | YALI0D07942g | -
y000176_EXP_3: aldehyde dehydrogenase (indole-3-acetaldehyde, NAD) | 0.0654201 prot_Q6C7J6 [cytoplasm] + H2O [mitochondrion] + indol-3-ylacetaldehyde [mitochondrion] + NAD [mitochondrion] -> 2 H+ [mitochondrion] + indole-3-acetate [mitochondrion] + NADH [mitochondrion] | several | 1.2.1.5 | YALI0E00264g | -
y000176_EXP_4: aldehyde dehydrogenase (indole-3-acetaldehyde, NAD) | 0.0649028 prot_Q6C2W9 [cytoplasm] + H2O [mitochondrion] + indol-3-ylacetaldehyde [mitochondrion] + NAD [mitochondrion] -> 2 H+ [mitochondrion] + indole-3-acetate [mitochondrion] + NADH [mitochondrion] | several | 1.2.1.5 | YALI0F04444g | -
y000178_EXP_1: aldehyde dehydrogenase (indole-3-acetaldehyde, NADP) | 0.0616875 prot_Q6CD79 [cytoplasm] + H2O [mitochondrion] + indol-3-ylacetaldehyde [mitochondrion] + NADP(+) [mitochondrion] -> 2 H+ [mitochondrion] + indole-3-acetate [mitochondrion] + NADPH [mitochondrion] | several | 1.2.1.5 | YALI0C03025g | 9675847
y000178_EXP_2: aldehyde dehydrogenase (indole-3-acetaldehyde, NADP) | 0.0615799 prot_Q6C9V7 [cytoplasm] + H2O [mitochondrion] + indol-3-ylacetaldehyde [mitochondrion] + NADP(+) [mitochondrion] -> 2 H+ [mitochondrion] + indole-3-acetate [mitochondrion] + NADPH [mitochondrion] | several | 1.2.1.5 | YALI0D07942g | 9675847
y000178_EXP_3: aldehyde dehydrogenase (indole-3-acetaldehyde, NADP) | 0.0654201 prot_Q6C7J6 [cytoplasm] + H2O [mitochondrion] + indol-3-ylacetaldehyde [mitochondrion] + NADP(+) [mitochondrion] -> 2 H+ [mitochondrion] + indole-3-acetate [mitochondrion] + NADPH [mitochondrion] | several | 1.2.1.5 | YALI0E00264g | 9675847
y000178_EXP_4: aldehyde dehydrogenase (indole-3-acetaldehyde, NADP) | 0.0649028 prot_Q6C2W9 [cytoplasm] + H2O [mitochondrion] + indol-3-ylacetaldehyde [mitochondrion] + NADP(+) [mitochondrion] -> 2 H+ [mitochondrion] + indole-3-acetate [mitochondrion] + NADPH [mitochondrion] | several | 1.2.1.5 | YALI0F04444g | 9675847
y000180_EXP_1: aldehyde dehydrogenase (isoamyl alcohol, NAD) | 0.00624241 prot_Q6CGX5 [cytoplasm] + 3-methylbutanal [mitochondrion] + H+ [mitochondrion] + NADH [mitochondrion] -> isoamylol [mitochondrion] + NAD [mitochondrion] | several | 1.1.1.1 | YALI0A15147g | 12499363
y000180_EXP_2: aldehyde dehydrogenase (isoamyl alcohol, NAD) | 0.00625338 prot_Q6CGT5 [cytoplasm] + 3-methylbutanal [mitochondrion] + H+ [mitochondrion] + NADH [mitochondrion] -> isoamylol [mitochondrion] + NAD [mitochondrion] | several | 1.1.1.1 | YALI0A16379g | 12499363
y000180_EXP_3: aldehyde dehydrogenase (isoamyl alcohol, NAD) | 0.00626569 prot_Q6C7T0 [cytoplasm] + 3-methylbutanal [mitochondrion] + H+ [mitochondrion] + NADH [mitochondrion] -> isoamylol [mitochondrion] + NAD [mitochondrion] | several | 1.1.1.1 | YALI0D25630g | 12499363
y000180_EXP_4: aldehyde dehydrogenase (isoamyl alcohol, NAD) | 0.00633759 prot_Q6C6P0 [cytoplasm] + 3-methylbutanal [mitochondrion] + H+ [mitochondrion] + NADH [mitochondrion] -> isoamylol [mitochondrion] + NAD [mitochondrion] | several | 1.1.1.1 | YALI0E07766g | 12499363
y000180_EXP_5: aldehyde dehydrogenase (isoamyl alcohol, NAD) | 0.00629725 prot_F2Z678 [cytoplasm] + 3-methylbutanal [mitochondrion] + H+ [mitochondrion] + NADH [mitochondrion] -> isoamylol [mitochondrion] + NAD [mitochondrion] | several | 1.1.1.1 | YALI0E17787g | 12499363
y000183_EXP_1: aldehyde dehydrogenase (isobutyl alcohol, NAD) | 0.00624241 prot_Q6CGX5 [cytoplasm] + H+ [mitochondrion] + isobutyraldehyde [mitochondrion] + NADH [mitochondrion] -> isobutanol [mitochondrion] + NAD [mitochondrion] | several | 1.1.1.1 | YALI0A15147g | 12499363
y000183_EXP_2: aldehyde dehydrogenase (isobutyl alcohol, NAD) | 0.00625338 prot_Q6CGT5 [cytoplasm] + H+ [mitochondrion] + isobutyraldehyde [mitochondrion] + NADH [mitochondrion] -> isobutanol [mitochondrion] + NAD [mitochondrion] | several | 1.1.1.1 | YALI0A16379g | 12499363